Cardiolipin Biosynthesis CL(18:2(9Z,12Z)/22:5(7Z,10Z,13Z,16Z,19Z)/18:0/18:1(9Z)) (SMP0218707)

Organism: Homo sapiens
Category: Metabolite Pathway / Metabolic

Summary
Cardiolipin (CL) is an important component of the inner mitochondrial membrane where it constitutes about 20% of the total lipid composition. It is essential for the optimal function of numerous enzymes that are involved in mitochondrial energy metabolism (Wikipedia). Cardiolipin biosynthesis occurs mainly in the mitochondria, but there also exists an alternative synthesis route for CDP-diacylglycerol that takes place in the endoplasmic reticulum. This second route may supplement this pathway. All membrane-localized enzymes are coloured dark green in the image. First, dihydroxyacetone phosphate (or glycerone phosphate) from glycolysis is used by the cytosolic enzyme glycerol-3-phosphate dehydrogenase [NAD(+)] to synthesize sn-glycerol 3-phosphate. Second, the mitochondrial outer membrane enzyme glycerol-3-phosphate acyltransferase esterifies an acyl-group to the sn-1 position of sn-glycerol 3-phosphate to form 1-acyl-sn-glycerol 3-phosphate (lysophosphatidic acid or LPA). Third, the enzyme 1-acyl-sn-glycerol-3-phosphate acyltransferase converts LPA into phosphatidic acid (PA or 1,2-diacyl-sn-glycerol 3-phosphate) by esterifying an acyl-group to the sn-2 position of the glycerol backbone. PA is then transferred to the inner mitochondrial membrane to continue cardiolipin synthesis. Fourth, magnesium-dependent phosphatidate cytidylyltransferase catalyzes the conversion of PA into CDP-diacylglycerol. Fifth, CDP-diacylglycerol--glycerol-3-phosphate 3-phosphatidyltransferase synthesizes phosphatidylglycerophosphate (PGP). Sixth, phosphatidylglycerophosphatase and protein-tyrosine phosphatase dephosphorylates PGP to form phosphatidylglycerol (PG). Last, cardiolipin synthase catalyzes the synthesis of cardiolipin by transferring a phosphatidyl group from a second CDP-diacylglycerol to PG. It requires a divalent metal cation cofactor.

References
PMID 16678169, PMID 21173190, PMID 22409430, PMID 16460752, PMID 24549054, PMID 7772607, PMID 14702039, PMID 17974005